# Metabolic pathways - Maritalea myrionectae (part 1 of 8)
KEGG pathway mmyr01100
Organism: Maritalea myrionectae (Prokaryotes > Bacteria > Alphaproteobacteria > Maritalea)
The steps and any description are KEGG's general ones. This genome's genes are matched to them by orthology.
Class: Pathway map

Fatty acid biosynthesis, elongation (module M00083, complete in this genome):
1) Acetyl-[acyl-carrier protein] + Malonyl-[acyl-carrier protein] <=> Acetoacetyl-[acp]. Acetyl-[acyl-carrier protein] + Malonyl-[acyl-carrier protein] <=> Acetoacetyl-[acp] + CO2 + Acyl-carrier protein (R04355, EC 2.3.1.179, 2.3.1.41). Catalysed by 3-oxoacyl-[acyl-carrier-protein] synthase I: MXMO3_00193; 3-oxoacyl-[acyl-carrier-protein] synthase II: MXMO3_01570, MXMO3_02452.
2) Acetoacetyl-[acp] <=> (3R)-3-Hydroxybutanoyl-[acyl-carrier protein]. (3R)-3-Hydroxybutanoyl-[acyl-carrier protein] + NADP+ <=> Acetoacetyl-[acp] + NADPH + H+ (R04533, EC 1.1.1.100). Catalysed by 3-oxoacyl-[acyl-carrier protein] reductase: MXMO3_02454.
3) (3R)-3-Hydroxybutanoyl-[acyl-carrier protein] <=> But-2-enoyl-[acyl-carrier protein]. (3R)-3-Hydroxybutanoyl-[acyl-carrier protein] <=> But-2-enoyl-[acyl-carrier protein] + H2O (R04428, EC 4.2.1.59). Catalysed by 3-hydroxyacyl-[acyl-carrier protein] dehydratase / trans-2-decenoyl-[acyl-carrier protein] isomerase: MXMO3_00194; 3-hydroxyacyl-[acyl-carrier-protein] dehydratase: MXMO3_02067.
4) But-2-enoyl-[acyl-carrier protein] <=> Butyryl-[acp]. Butyryl-[acp] + NAD+ <=> But-2-enoyl-[acyl-carrier protein] + NADH + H+ (R04429, EC 1.3.1.9). Catalysed by enoyl-[acyl-carrier protein] reductase I: MXMO3_02685. Alternatively: Butyryl-[acp] + NADP+ <=> But-2-enoyl-[acyl-carrier protein] + NADPH + H+ (R04430, EC 1.3.1.10). Catalysed by enoyl-[acyl-carrier protein] reductase I: MXMO3_02685.
5) Butyryl-[acp] + Malonyl-[acyl-carrier protein] <=> 3-Oxohexanoyl-[acp]. Butyryl-[acp] + Malonyl-[acyl-carrier protein] <=> 3-Oxohexanoyl-[acp] + CO2 + Acyl-carrier protein (R04952, EC 2.3.1.179, 2.3.1.41). Catalysed by 3-oxoacyl-[acyl-carrier-protein] synthase I: MXMO3_00193; 3-oxoacyl-[acyl-carrier-protein] synthase II: MXMO3_01570, MXMO3_02452.
6) 3-Oxohexanoyl-[acp] <=> (3R)-3-Hydroxyhexanoyl-[acyl-carrier protein]. (3R)-3-Hydroxyhexanoyl-[acyl-carrier protein] + NADP+ <=> 3-Oxohexanoyl-[acp] + NADPH + H+ (R04953, EC 1.1.1.100). Catalysed by 3-oxoacyl-[acyl-carrier protein] reductase: MXMO3_02454.
7) (3R)-3-Hydroxyhexanoyl-[acyl-carrier protein] <=> trans-Hex-2-enoyl-[acp]. (3R)-3-Hydroxyhexanoyl-[acyl-carrier protein] <=> trans-Hex-2-enoyl-[acp] + H2O (R04954, EC 4.2.1.59). Catalysed by 3-hydroxyacyl-[acyl-carrier protein] dehydratase / trans-2-decenoyl-[acyl-carrier protein] isomerase: MXMO3_00194; 3-hydroxyacyl-[acyl-carrier-protein] dehydratase: MXMO3_02067.
8) trans-Hex-2-enoyl-[acp] <=> Hexanoyl-[acp]. Hexanoyl-[acp] + NAD+ <=> trans-Hex-2-enoyl-[acp] + NADH + H+ (R04955, EC 1.3.1.9). Catalysed by enoyl-[acyl-carrier protein] reductase I: MXMO3_02685. Alternatively: Hexanoyl-[acp] + NADP+ <=> trans-Hex-2-enoyl-[acp] + NADPH + H+ (R04956, EC 1.3.1.10). Catalysed by enoyl-[acyl-carrier protein] reductase I: MXMO3_02685.
9) Hexanoyl-[acp] + Malonyl-[acyl-carrier protein] <=> 3-Oxooctanoyl-[acp]. Hexanoyl-[acp] + Malonyl-[acyl-carrier protein] <=> 3-Oxooctanoyl-[acp] + CO2 + Acyl-carrier protein (R04957, EC 2.3.1.179, 2.3.1.41). Catalysed by 3-oxoacyl-[acyl-carrier-protein] synthase I: MXMO3_00193; 3-oxoacyl-[acyl-carrier-protein] synthase II: MXMO3_01570, MXMO3_02452.
10) 3-Oxooctanoyl-[acp] <=> (3R)-3-Hydroxyoctanoyl-[acyl-carrier protein]. (3R)-3-Hydroxyoctanoyl-[acyl-carrier protein] + NADP+ <=> 3-Oxooctanoyl-[acp] + NADPH + H+ (R04536, EC 1.1.1.100). Catalysed by 3-oxoacyl-[acyl-carrier protein] reductase: MXMO3_02454.
11) (3R)-3-Hydroxyoctanoyl-[acyl-carrier protein] <=> trans-Oct-2-enoyl-[acp]. (3R)-3-Hydroxyoctanoyl-[acyl-carrier protein] <=> trans-Oct-2-enoyl-[acp] + H2O (R04537, EC 4.2.1.59). Catalysed by 3-hydroxyacyl-[acyl-carrier protein] dehydratase / trans-2-decenoyl-[acyl-carrier protein] isomerase: MXMO3_00194; 3-hydroxyacyl-[acyl-carrier-protein] dehydratase: MXMO3_02067.
12) trans-Oct-2-enoyl-[acp] <=> Octanoyl-[acp]. Octanoyl-[acp] + NAD+ <=> trans-Oct-2-enoyl-[acp] + NADH + H+ (R04958, EC 1.3.1.9). Catalysed by enoyl-[acyl-carrier protein] reductase I: MXMO3_02685. Alternatively: Octanoyl-[acp] + NADP+ <=> trans-Oct-2-enoyl-[acp] + NADPH + H+ (R04959, EC 1.3.1.10). Catalysed by enoyl-[acyl-carrier protein] reductase I: MXMO3_02685.
13) Octanoyl-[acp] + Malonyl-[acyl-carrier protein] <=> 3-Oxodecanoyl-[acp]. Octanoyl-[acp] + Malonyl-[acyl-carrier protein] <=> 3-Oxodecanoyl-[acp] + CO2 + Acyl-carrier protein (R04960, EC 2.3.1.179, 2.3.1.41). Catalysed by 3-oxoacyl-[acyl-carrier-protein] synthase I: MXMO3_00193; 3-oxoacyl-[acyl-carrier-protein] synthase II: MXMO3_01570, MXMO3_02452.
14) 3-Oxodecanoyl-[acp] <=> (3R)-3-Hydroxydecanoyl-[acyl-carrier protein]. (3R)-3-Hydroxydecanoyl-[acyl-carrier protein] + NADP+ <=> 3-Oxodecanoyl-[acp] + NADPH (R04534, EC 1.1.1.100). Catalysed by 3-oxoacyl-[acyl-carrier protein] reductase: MXMO3_02454.
15) (3R)-3-Hydroxydecanoyl-[acyl-carrier protein] <=> trans-Dec-2-enoyl-[acp]. (3R)-3-Hydroxydecanoyl-[acyl-carrier protein] <=> trans-Dec-2-enoyl-[acp] + H2O (R04535, EC 4.2.1.59). Catalysed by 3-hydroxyacyl-[acyl-carrier protein] dehydratase / trans-2-decenoyl-[acyl-carrier protein] isomerase: MXMO3_00194; 3-hydroxyacyl-[acyl-carrier-protein] dehydratase: MXMO3_02067.
16) trans-Dec-2-enoyl-[acp] <=> Decanoyl-[acp]. Decanoyl-[acp] + NAD+ <=> trans-Dec-2-enoyl-[acp] + NADH + H+ (R04961, EC 1.3.1.9). Catalysed by enoyl-[acyl-carrier protein] reductase I: MXMO3_02685. Alternatively: Decanoyl-[acp] + NADP+ <=> trans-Dec-2-enoyl-[acp] + NADPH + H+ (R04962, EC 1.3.1.10). Catalysed by enoyl-[acyl-carrier protein] reductase I: MXMO3_02685.
17) Decanoyl-[acp] + Malonyl-[acyl-carrier protein] <=> 3-Oxododecanoyl-[acp]. Decanoyl-[acp] + Malonyl-[acyl-carrier protein] <=> 3-Oxododecanoyl-[acp] + CO2 + Acyl-carrier protein (R04963, EC 2.3.1.179, 2.3.1.41). Catalysed by 3-oxoacyl-[acyl-carrier-protein] synthase I: MXMO3_00193; 3-oxoacyl-[acyl-carrier-protein] synthase II: MXMO3_01570, MXMO3_02452.
18) 3-Oxododecanoyl-[acp] <=> (3R)-3-Hydroxydodecanoyl-[acyl-carrier protein]. (3R)-3-Hydroxydodecanoyl-[acyl-carrier protein] + NADP+ <=> 3-Oxododecanoyl-[acp] + NADPH + H+ (R04964, EC 1.1.1.100). Catalysed by 3-oxoacyl-[acyl-carrier protein] reductase: MXMO3_02454.
19) (3R)-3-Hydroxydodecanoyl-[acyl-carrier protein] <=> trans-Dodec-2-enoyl-[acp]. (3R)-3-Hydroxydodecanoyl-[acyl-carrier protein] <=> trans-Dodec-2-enoyl-[acp] + H2O (R04965, EC 4.2.1.59). Catalysed by 3-hydroxyacyl-[acyl-carrier protein] dehydratase / trans-2-decenoyl-[acyl-carrier protein] isomerase: MXMO3_00194; 3-hydroxyacyl-[acyl-carrier-protein] dehydratase: MXMO3_02067.
20) trans-Dodec-2-enoyl-[acp] <=> Dodecanoyl-[acyl-carrier protein]. Dodecanoyl-[acyl-carrier protein] + NAD+ <=> trans-Dodec-2-enoyl-[acp] + NADH + H+ (R04724, EC 1.3.1.9). Catalysed by enoyl-[acyl-carrier protein] reductase I: MXMO3_02685. Alternatively: Dodecanoyl-[acyl-carrier protein] + NADP+ <=> trans-Dodec-2-enoyl-[acp] + NADPH + H+ (R04725, EC 1.3.1.10). Catalysed by enoyl-[acyl-carrier protein] reductase I: MXMO3_02685.
21) Dodecanoyl-[acyl-carrier protein] + Malonyl-[acyl-carrier protein] <=> 3-Oxotetradecanoyl-[acp]. Dodecanoyl-[acyl-carrier protein] + Malonyl-[acyl-carrier protein] <=> 3-Oxotetradecanoyl-[acp] + CO2 + Acyl-carrier protein (R04726, EC 2.3.1.179, 2.3.1.41). Catalysed by 3-oxoacyl-[acyl-carrier-protein] synthase I: MXMO3_00193; 3-oxoacyl-[acyl-carrier-protein] synthase II: MXMO3_01570, MXMO3_02452.
22) 3-Oxotetradecanoyl-[acp] <=> (3R)-3-Hydroxytetradecanoyl-[acyl-carrier protein]. (3R)-3-Hydroxytetradecanoyl-[acyl-carrier protein] + NADP+ <=> 3-Oxotetradecanoyl-[acp] + NADPH + H+ (R04566, EC 1.1.1.100). Catalysed by 3-oxoacyl-[acyl-carrier protein] reductase: MXMO3_02454.
23) (3R)-3-Hydroxytetradecanoyl-[acyl-carrier protein] <=> trans-Tetradec-2-enoyl-[acp]. (3R)-3-Hydroxytetradecanoyl-[acyl-carrier protein] <=> trans-Tetradec-2-enoyl-[acp] + H2O (R04568, EC 4.2.1.59). Catalysed by 3-hydroxyacyl-[acyl-carrier protein] dehydratase / trans-2-decenoyl-[acyl-carrier protein] isomerase: MXMO3_00194; 3-hydroxyacyl-[acyl-carrier-protein] dehydratase: MXMO3_02067.
24) trans-Tetradec-2-enoyl-[acp] <=> Tetradecanoyl-[acp]. Tetradecanoyl-[acp] + NAD+ <=> trans-Tetradec-2-enoyl-[acp] + NADH + H+ (R04966, EC 1.3.1.9). Catalysed by enoyl-[acyl-carrier protein] reductase I: MXMO3_02685. Alternatively: Tetradecanoyl-[acp] + NADP+ <=> trans-Tetradec-2-enoyl-[acp] + NADPH + H+ (R04967, EC 1.3.1.10). Catalysed by enoyl-[acyl-carrier protein] reductase I: MXMO3_02685.
25) Tetradecanoyl-[acp] + Malonyl-[acyl-carrier protein] <=> 3-Oxohexadecanoyl-[acp]. Tetradecanoyl-[acp] + Malonyl-[acyl-carrier protein] <=> 3-Oxohexadecanoyl-[acp] + CO2 + Acyl-carrier protein (R04968, EC 2.3.1.179, 2.3.1.41). Catalysed by 3-oxoacyl-[acyl-carrier-protein] synthase I: MXMO3_00193; 3-oxoacyl-[acyl-carrier-protein] synthase II: MXMO3_01570, MXMO3_02452.
26) 3-Oxohexadecanoyl-[acp] <=> (3R)-3-Hydroxypalmitoyl-[acyl-carrier protein]. (3R)-3-Hydroxypalmitoyl-[acyl-carrier protein] + NADP+ <=> 3-Oxohexadecanoyl-[acp] + NADPH + H+ (R04543, EC 1.1.1.100). Catalysed by 3-oxoacyl-[acyl-carrier protein] reductase: MXMO3_02454.
27) (3R)-3-Hydroxypalmitoyl-[acyl-carrier protein] <=> trans-Hexadec-2-enoyl-[acp]. (3R)-3-Hydroxypalmitoyl-[acyl-carrier protein] <=> trans-Hexadec-2-enoyl-[acp] + H2O (R04544, EC 4.2.1.59). Catalysed by 3-hydroxyacyl-[acyl-carrier protein] dehydratase / trans-2-decenoyl-[acyl-carrier protein] isomerase: MXMO3_00194; 3-hydroxyacyl-[acyl-carrier-protein] dehydratase: MXMO3_02067.
28) trans-Hexadec-2-enoyl-[acp] <=> Hexadecanoyl-[acp]. Hexadecanoyl-[acp] + NAD+ <=> trans-Hexadec-2-enoyl-[acp] + NADH + H+ (R04969, EC 1.3.1.9). Catalysed by enoyl-[acyl-carrier protein] reductase I: MXMO3_02685. Alternatively: Hexadecanoyl-[acp] + NADP+ <=> trans-Hexadec-2-enoyl-[acp] + NADPH + H+ (R04970, EC 1.3.1.10). Catalysed by enoyl-[acyl-carrier protein] reductase I: MXMO3_02685.

Citrate cycle (TCA cycle, Krebs cycle) (module M00009, complete in this genome):
1) Acetyl-CoA + Oxaloacetate <=> Citrate. Citrate + CoA <=> Acetyl-CoA + H2O + Oxaloacetate (R00351, EC 2.3.3.1). Catalysed by citrate synthase: MXMO3_02071.
2) Citrate <=> Isocitrate. Citrate <=> cis-Aconitate + H2O (R01325, EC 4.2.1.3). Catalysed by aconitate hydratase: MXMO3_00342. Then: Isocitrate <=> cis-Aconitate + H2O (R01900, EC 4.2.1.3). Catalysed by aconitate hydratase: MXMO3_00342. Alternatively: Citrate <=> Isocitrate (R01324, EC 4.2.1.3). Catalysed by aconitate hydratase: MXMO3_00342.
3) Isocitrate <=> 2-Oxoglutarate. Isocitrate + NADP+ <=> Oxalosuccinate + NADPH + H+ (R01899, EC 1.1.1.42). Catalysed by isocitrate dehydrogenase: MXMO3_01568. Then: Oxalosuccinate <=> 2-Oxoglutarate + CO2 (R00268, EC 1.1.1.42). Catalysed by isocitrate dehydrogenase: MXMO3_01568. Alternatively: Isocitrate + NADP+ <=> 2-Oxoglutarate + CO2 + NADPH + H+ (R00267, EC 1.1.1.42). Catalysed by isocitrate dehydrogenase: MXMO3_01568.
4) 2-Oxoglutarate + Enzyme N6-(lipoyl)lysine => [Dihydrolipoyllysine-residue succinyltransferase] S-succinyldihydrolipoyllysine. 2-Oxoglutarate + Thiamin diphosphate <=> 3-Carboxy-1-hydroxypropyl-ThPP + CO2 (R00621, EC 1.2.4.2). Catalysed by 2-oxoglutarate dehydrogenase E1 component: MXMO3_00456. Then: 3-Carboxy-1-hydroxypropyl-ThPP + Enzyme N6-(lipoyl)lysine <=> [Dihydrolipoyllysine-residue succinyltransferase] S-succinyldihydrolipoyllysine + Thiamin diphosphate (R03316, EC 1.2.4.2). Catalysed by 2-oxoglutarate dehydrogenase E1 component: MXMO3_00456. Alternatively: 2-Oxoglutarate + Enzyme N6-(lipoyl)lysine <=> [Dihydrolipoyllysine-residue succinyltransferase] S-succinyldihydrolipoyllysine + CO2 (R01700, EC 1.2.4.2). Catalysed by 2-oxoglutarate dehydrogenase E1 component: MXMO3_00456.
5) [Dihydrolipoyllysine-residue succinyltransferase] S-succinyldihydrolipoyllysine => Succinyl-CoA + Enzyme N6-(dihydrolipoyl)lysine. Succinyl-CoA + Enzyme N6-(dihydrolipoyl)lysine <=> CoA + [Dihydrolipoyllysine-residue succinyltransferase] S-succinyldihydrolipoyllysine (R02570, EC 2.3.1.61). Catalysed by 2-oxoglutarate dehydrogenase E2 component (dihydrolipoamide succinyltransferase): MXMO3_00457.
6) Enzyme N6-(dihydrolipoyl)lysine <=> Enzyme N6-(lipoyl)lysine. Enzyme N6-(dihydrolipoyl)lysine + NAD+ <=> Enzyme N6-(lipoyl)lysine + NADH + H+ (R07618, EC 1.8.1.4). Catalysed by dihydrolipoyl dehydrogenase: MXMO3_00459, MXMO3_02099.
7) Succinyl-CoA <=> Succinate. ATP + Succinate + CoA <=> ADP + Orthophosphate + Succinyl-CoA (R00405, EC 6.2.1.5). Catalysed by succinyl-CoA synthetase alpha subunit: MXMO3_00455; succinyl-CoA synthetase beta subunit: MXMO3_00454.
8) Succinate <=> Fumarate. Quinone + Succinate <=> Hydroquinone + Fumarate (R02164, EC 1.3.5.1). Catalysed by succinate dehydrogenase flavoprotein subunit: MXMO3_00446; succinate dehydrogenase iron-sulfur subunit: MXMO3_00449; succinate dehydrogenase cytochrome b subunit: MXMO3_00444; succinate dehydrogenase membrane anchor subunit: MXMO3_00445.
9) Fumarate <=> (S)-Malate. (S)-Malate <=> Fumarate + H2O (R01082, EC 4.2.1.2). Catalysed by fumarate hydratase, class I: MXMO3_03338; fumarate hydratase, class II: MXMO3_00499.
10) (S)-Malate <=> Oxaloacetate. (S)-Malate + NAD+ <=> Oxaloacetate + NADH + H+ (R00342, EC 1.1.1.37). Catalysed by malate dehydrogenase: MXMO3_00453.

Valine/isoleucine biosynthesis, pyruvate => valine / 2-oxobutanoate => isoleucine (module M00019, complete in this genome):
1) Pyruvate <=> (S)-2-Acetolactate. (S)-2-Acetolactate + CO2 <=> 2 Pyruvate (R00226, EC 2.2.1.6). Catalysed by acetolactate synthase I/II/III large subunit: MXMO3_01470, MXMO3_02995; acetolactate synthase I/III small subunit: MXMO3_01471.
2) (S)-2-Acetolactate <=> 3-Hydroxy-3-methyl-2-oxobutanoic acid (R05071, EC 1.1.1.86). Catalysed by ketol-acid reductoisomerase: MXMO3_01480.
3) 3-Hydroxy-3-methyl-2-oxobutanoic acid => (R)-2,3-Dihydroxy-3-methylbutanoate. (R)-2,3-Dihydroxy-3-methylbutanoate + NADP+ <=> 3-Hydroxy-3-methyl-2-oxobutanoic acid + NADPH + H+ (R04440, EC 1.1.1.86). Catalysed by ketol-acid reductoisomerase: MXMO3_01480.
- Alternative to steps 2-3: (S)-2-Acetolactate => (R)-2,3-Dihydroxy-3-methylbutanoate. (R)-2,3-Dihydroxy-3-methylbutanoate + NADP+ <=> (S)-2-Acetolactate + NADPH + H+ (R04439, EC 1.1.1.86). Catalysed by ketol-acid reductoisomerase: MXMO3_01480.
4) (R)-2,3-Dihydroxy-3-methylbutanoate <=> 3-Methyl-2-oxobutanoic acid. (R)-2,3-Dihydroxy-3-methylbutanoate <=> 3-Methyl-2-oxobutanoic acid + H2O (R04441, EC 4.2.1.9). Catalysed by dihydroxy-acid dehydratase: MXMO3_02201.
5) 3-Methyl-2-oxobutanoic acid <=> L-Valine. L-Valine + 2-Oxoglutarate <=> 3-Methyl-2-oxobutanoic acid + L-Glutamate (R01214, EC 2.6.1.42). Catalysed by branched-chain amino acid aminotransferase: MXMO3_01278.
6) New starting compound: 2-Oxobutanoate <=> (S)-2-Aceto-2-hydroxybutanoate. Pyruvate + 2-Oxobutanoate <=> (S)-2-Aceto-2-hydroxybutanoate + CO2 (R08648, EC 2.2.1.6). Catalysed by acetolactate synthase I/II/III large subunit: MXMO3_01470, MXMO3_02995; acetolactate synthase I/III small subunit: MXMO3_01471.
7) (S)-2-Aceto-2-hydroxybutanoate <=> (R)-3-Hydroxy-3-methyl-2-oxopentanoate (R05069, EC 1.1.1.86). Catalysed by ketol-acid reductoisomerase: MXMO3_01480.
8) (R)-3-Hydroxy-3-methyl-2-oxopentanoate => (R)-2,3-Dihydroxy-3-methylpentanoate. (R)-2,3-Dihydroxy-3-methylpentanoate + NADP+ <=> (R)-3-Hydroxy-3-methyl-2-oxopentanoate + NADPH + H+ (R05068, EC 1.1.1.86). Catalysed by ketol-acid reductoisomerase: MXMO3_01480.
9) (R)-2,3-Dihydroxy-3-methylpentanoate <=> (S)-3-Methyl-2-oxopentanoic acid. (R)-2,3-Dihydroxy-3-methylpentanoate <=> (S)-3-Methyl-2-oxopentanoic acid + H2O (R05070, EC 4.2.1.9). Catalysed by dihydroxy-acid dehydratase: MXMO3_02201.
10) (S)-3-Methyl-2-oxopentanoic acid <=> L-Isoleucine. L-Isoleucine + 2-Oxoglutarate <=> (S)-3-Methyl-2-oxopentanoic acid + L-Glutamate (R02199, EC 2.6.1.42). Catalysed by branched-chain amino acid aminotransferase: MXMO3_01278.

De novo purine biosynthesis, PRPP + glutamine => IMP (module M00048, complete in this genome):
1) 5-Phospho-alpha-D-ribose 1-diphosphate + L-Glutamine <=> 5-Phosphoribosylamine. 5-Phosphoribosylamine + Diphosphate + L-Glutamate <=> L-Glutamine + 5-Phospho-alpha-D-ribose 1-diphosphate + H2O (R01072, EC 2.4.2.14). Catalysed by amidophosphoribosyltransferase: MXMO3_02464.
2) 5-Phosphoribosylamine <=> 5'-Phosphoribosylglycinamide. ATP + 5-Phosphoribosylamine + Glycine <=> ADP + Orthophosphate + 5'-Phosphoribosylglycinamide (R04144, EC 6.3.4.13). Catalysed by phosphoribosylamine---glycine ligase: MXMO3_02791.
3) 5'-Phosphoribosylglycinamide <=> 5'-Phosphoribosyl-N-formylglycinamide. 10-Formyltetrahydrofolate + 5'-Phosphoribosylglycinamide <=> Tetrahydrofolate + 5'-Phosphoribosyl-N-formylglycinamide (R04325, EC 2.1.2.2). Catalysed by phosphoribosylglycinamide formyltransferase 1: MXMO3_01959.
4) 5'-Phosphoribosyl-N-formylglycinamide <=> 2-(Formamido)-N1-(5'-phosphoribosyl)acetamidine. ATP + 5'-Phosphoribosyl-N-formylglycinamide + L-Glutamine + H2O <=> ADP + Orthophosphate + 2-(Formamido)-N1-(5'-phosphoribosyl)acetamidine + L-Glutamate (R04463, EC 6.3.5.3). Catalysed by phosphoribosylformylglycinamidine synthase subunit PurS: MXMO3_01599; phosphoribosylformylglycinamidine synthase subunit PurQ / glutaminase: MXMO3_01597; phosphoribosylformylglycinamidine synthase subunit PurL: MXMO3_01596.
5) 2-(Formamido)-N1-(5'-phosphoribosyl)acetamidine <=> Aminoimidazole ribotide. ATP + 2-(Formamido)-N1-(5'-phosphoribosyl)acetamidine <=> ADP + Orthophosphate + Aminoimidazole ribotide (R04208, EC 6.3.3.1). Catalysed by phosphoribosylformylglycinamidine cyclo-ligase: MXMO3_01960.
6) Aminoimidazole ribotide <=> 5-Carboxyamino-1-(5-phospho-D-ribosyl)imidazole. ATP + Aminoimidazole ribotide + HCO3- <=> ADP + Orthophosphate + 5-Carboxyamino-1-(5-phospho-D-ribosyl)imidazole (R07404, EC 6.3.4.18). Catalysed by 5-(carboxyamino)imidazole ribonucleotide synthase: MXMO3_00768.
7) 5-Carboxyamino-1-(5-phospho-D-ribosyl)imidazole <=> 1-(5-Phospho-D-ribosyl)-5-amino-4-imidazolecarboxylate (R07405, EC 5.4.99.18). Catalysed by 5-(carboxyamino)imidazole ribonucleotide mutase: MXMO3_00769.
8) 1-(5-Phospho-D-ribosyl)-5-amino-4-imidazolecarboxylate <=> 1-(5'-Phosphoribosyl)-5-amino-4-(N-succinocarboxamide)-imidazole. ATP + 1-(5-Phospho-D-ribosyl)-5-amino-4-imidazolecarboxylate + L-Aspartate <=> ADP + Orthophosphate + 1-(5'-Phosphoribosyl)-5-amino-4-(N-succinocarboxamide)-imidazole (R04591, EC 6.3.2.6). Catalysed by phosphoribosylaminoimidazole-succinocarboxamide synthase: MXMO3_00869, MXMO3_01600.
9) 1-(5'-Phosphoribosyl)-5-amino-4-(N-succinocarboxamide)-imidazole <=> 1-(5'-Phosphoribosyl)-5-amino-4-imidazolecarboxamide. 1-(5'-Phosphoribosyl)-5-amino-4-(N-succinocarboxamide)-imidazole <=> Fumarate + 1-(5'-Phosphoribosyl)-5-amino-4-imidazolecarboxamide (R04559, EC 4.3.2.2). Catalysed by adenylosuccinate lyase: MXMO3_01607.
10) 1-(5'-Phosphoribosyl)-5-amino-4-imidazolecarboxamide <=> 1-(5'-Phosphoribosyl)-5-formamido-4-imidazolecarboxamide. 10-Formyltetrahydrofolate + 1-(5'-Phosphoribosyl)-5-amino-4-imidazolecarboxamide <=> Tetrahydrofolate + 1-(5'-Phosphoribosyl)-5-formamido-4-imidazolecarboxamide (R04560, EC 2.1.2.3). Catalysed by phosphoribosylaminoimidazolecarboxamide formyltransferase / IMP cyclohydrolase: MXMO3_00423.
11) 1-(5'-Phosphoribosyl)-5-formamido-4-imidazolecarboxamide <=> IMP. IMP + H2O <=> 1-(5'-Phosphoribosyl)-5-formamido-4-imidazolecarboxamide (R01127, EC 3.5.4.10). Catalysed by phosphoribosylaminoimidazolecarboxamide formyltransferase / IMP cyclohydrolase: MXMO3_00423.

Lysine biosynthesis, succinyl-DAP pathway, aspartate => lysine (module M00016, complete in this genome):
1) L-Aspartate <=> 4-Phospho-L-aspartate. ATP + L-Aspartate <=> ADP + 4-Phospho-L-aspartate (R00480, EC 2.7.2.4). Catalysed by aspartate kinase: MXMO3_00615.
2) 4-Phospho-L-aspartate <=> L-Aspartate 4-semialdehyde. L-Aspartate 4-semialdehyde + Orthophosphate + NADP+ <=> 4-Phospho-L-aspartate + NADPH + H+ (R02291, EC 1.2.1.11). Catalysed by aspartate-semialdehyde dehydrogenase: MXMO3_00440.
3) L-Aspartate 4-semialdehyde <=> (2S,4S)-4-Hydroxy-2,3,4,5-tetrahydrodipicolinate. L-Aspartate 4-semialdehyde + Pyruvate <=> (2S,4S)-4-Hydroxy-2,3,4,5-tetrahydrodipicolinate + H2O (R10147, EC 4.3.3.7). Catalysed by 4-hydroxy-tetrahydrodipicolinate synthase: MXMO3_00935, MXMO3_02309, MXMO3_03687.
4) (2S,4S)-4-Hydroxy-2,3,4,5-tetrahydrodipicolinate <=> 2,3,4,5-Tetrahydrodipicolinate. 2,3,4,5-Tetrahydrodipicolinate + NAD+ + H2O <=> (2S,4S)-4-Hydroxy-2,3,4,5-tetrahydrodipicolinate + NADH + H+ (R04198, EC 1.17.1.8). Catalysed by 4-hydroxy-tetrahydrodipicolinate reductase: MXMO3_00262. Alternatively: 2,3,4,5-Tetrahydrodipicolinate + NADP+ + H2O <=> (2S,4S)-4-Hydroxy-2,3,4,5-tetrahydrodipicolinate + NADPH + H+ (R04199, EC 1.17.1.8). Catalysed by 4-hydroxy-tetrahydrodipicolinate reductase: MXMO3_00262.
5) 2,3,4,5-Tetrahydrodipicolinate <=> N-Succinyl-2-L-amino-6-oxoheptanedioate. Succinyl-CoA + 2,3,4,5-Tetrahydrodipicolinate + H2O <=> CoA + N-Succinyl-2-L-amino-6-oxoheptanedioate (R04365, EC 2.3.1.117). Catalysed by 2,3,4,5-tetrahydropyridine-2,6-dicarboxylate N-succinyltransferase: MXMO3_03081.
6) N-Succinyl-2-L-amino-6-oxoheptanedioate <=> N-Succinyl-LL-2,6-diaminoheptanedioate. N-Succinyl-LL-2,6-diaminoheptanedioate + 2-Oxoglutarate <=> N-Succinyl-2-L-amino-6-oxoheptanedioate + L-Glutamate (R04475, EC 2.6.1.17). Catalysed by acetylornithine/N-succinyldiaminopimelate aminotransferase: MXMO3_03008.
7) N-Succinyl-LL-2,6-diaminoheptanedioate <=> LL-2,6-Diaminoheptanedioate. N-Succinyl-LL-2,6-diaminoheptanedioate + H2O <=> Succinate + LL-2,6-Diaminoheptanedioate (R02734, EC 3.5.1.18). Catalysed by succinyl-diaminopimelate desuccinylase: MXMO3_03082.
8) LL-2,6-Diaminoheptanedioate <=> meso-2,6-Diaminoheptanedioate (R02735, EC 5.1.1.7). Catalysed by diaminopimelate epimerase: MXMO3_00332.
9) meso-2,6-Diaminoheptanedioate <=> L-Lysine. meso-2,6-Diaminoheptanedioate <=> L-Lysine + CO2 (R00451, EC 4.1.1.20). Catalysed by diaminopimelate decarboxylase: MXMO3_00513.

Leucine degradation, leucine => acetoacetate + acetyl-CoA (module M00036, complete in this genome):
1) L-Leucine <=> 4-Methyl-2-oxopentanoate. L-Leucine + 2-Oxoglutarate <=> 4-Methyl-2-oxopentanoate + L-Glutamate (R01090, EC 2.6.1.42). Catalysed by branched-chain amino acid aminotransferase: MXMO3_01278.
2) 4-Methyl-2-oxopentanoate + Enzyme N6-(lipoyl)lysine => [Dihydrolipoyllysine-residue (2-methylpropanoyl)transferase] S-(3-methylbutanoyl)dihydrolipoyllysine. 4-Methyl-2-oxopentanoate + Thiamin diphosphate <=> 3-Methyl-1-hydroxybutyl-ThPP + CO2 (R07601, EC 1.2.4.4). Catalysed by 2-oxoisovalerate dehydrogenase E1 component subunit alpha: MXMO3_00118; 2-oxoisovalerate dehydrogenase E1 component subunit beta: MXMO3_00119. Then: 3-Methyl-1-hydroxybutyl-ThPP + Enzyme N6-(lipoyl)lysine <=> [Dihydrolipoyllysine-residue (2-methylpropanoyl)transferase] S-(3-methylbutanoyl)dihydrolipoyllysine + Thiamin diphosphate (R07602, EC 1.2.4.4). Catalysed by 2-oxoisovalerate dehydrogenase E1 component subunit alpha: MXMO3_00118; 2-oxoisovalerate dehydrogenase E1 component subunit beta: MXMO3_00119.
3) [Dihydrolipoyllysine-residue (2-methylpropanoyl)transferase] S-(3-methylbutanoyl)dihydrolipoyllysine <=> 3-Methylbutanoyl-CoA + Enzyme N6-(dihydrolipoyl)lysine. 3-Methylbutanoyl-CoA + Enzyme N6-(dihydrolipoyl)lysine <=> CoA + [Dihydrolipoyllysine-residue (2-methylpropanoyl)transferase] S-(3-methylbutanoyl)dihydrolipoyllysine (R04097, EC 2.3.1.168). Catalysed by 2-oxoisovalerate dehydrogenase E2 component (dihydrolipoyl transacylase): MXMO3_00120.
4) Enzyme N6-(dihydrolipoyl)lysine <=> Enzyme N6-(lipoyl)lysine. Reaction R07618 (MXMO3_00459, MXMO3_02099), as in step 6 of module M00009.
5) From the product of step 3: 3-Methylbutanoyl-CoA <=> 3-Methylcrotonyl-CoA. 3-Methylbutanoyl-CoA + FAD <=> 3-Methylcrotonyl-CoA + FADH2 (R04095, EC 1.3.8.4, 1.3.8.7). Catalysed by acyl-CoA dehydrogenase: MXMO3_02965; isovaleryl-CoA dehydrogenase: MXMO3_00101.
6) 3-Methylcrotonyl-CoA <=> 3-Methylglutaconyl-CoA. ATP + 3-Methylcrotonyl-CoA + HCO3- <=> ADP + Orthophosphate + 3-Methylglutaconyl-CoA (R04138, EC 6.4.1.4). Catalysed by 3-methylcrotonyl-CoA carboxylase alpha subunit: MXMO3_00097; 3-methylcrotonyl-CoA carboxylase beta subunit: MXMO3_00099.
7) 3-Methylglutaconyl-CoA <=> (S)-3-Hydroxy-3-methylglutaryl-CoA. (S)-3-Hydroxy-3-methylglutaryl-CoA <=> 3-Methylglutaconyl-CoA + H2O (R02085, EC 4.2.1.18). Catalysed by methylglutaconyl-CoA hydratase: MXMO3_00093.
8) (S)-3-Hydroxy-3-methylglutaryl-CoA <=> Acetoacetate. (S)-3-Hydroxy-3-methylglutaryl-CoA <=> Acetyl-CoA + Acetoacetate (R01360, EC 4.1.3.4). Catalysed by hydroxymethylglutaryl-CoA lyase: MXMO3_00096.

Gluconeogenesis, oxaloacetate => fructose-6P (module M00003, complete in this genome):
1) Oxaloacetate <=> Phosphoenolpyruvate. ATP + Oxaloacetate <=> ADP + Phosphoenolpyruvate + CO2 (R00341, EC 4.1.1.49). Catalysed by phosphoenolpyruvate carboxykinase (ATP): MXMO3_00012.
2) Phosphoenolpyruvate <=> 2-Phospho-D-glycerate. 2-Phospho-D-glycerate <=> Phosphoenolpyruvate + H2O (R00658, EC 4.2.1.11). Catalysed by enolase 1/2/3: MXMO3_02093.
3) 2-Phospho-D-glycerate <=> 3-Phospho-D-glycerate (R01518, EC 5.4.2.11). Catalysed by 2,3-bisphosphoglycerate-dependent phosphoglycerate mutase: MXMO3_00263.
4) 3-Phospho-D-glycerate <=> 3-Phospho-D-glyceroyl phosphate. ATP + 3-Phospho-D-glycerate <=> ADP + 3-Phospho-D-glyceroyl phosphate (R01512, EC 2.7.2.3). Catalysed by phosphoglycerate kinase: MXMO3_00800.
5) 3-Phospho-D-glyceroyl phosphate <=> D-Glyceraldehyde 3-phosphate. D-Glyceraldehyde 3-phosphate + Orthophosphate + NAD+ <=> 3-Phospho-D-glyceroyl phosphate + NADH + H+ (R01061, EC 1.2.1.12). Catalysed by glyceraldehyde 3-phosphate dehydrogenase (phosphorylating): MXMO3_00801.
6) D-Glyceraldehyde 3-phosphate <=> Glycerone phosphate (R01015, EC 5.3.1.1). Catalysed by triosephosphate isomerase (TIM): MXMO3_02087.
7) Glycerone phosphate + D-Glyceraldehyde 3-phosphate <=> D-Fructose 1,6-bisphosphate. D-Fructose 1,6-bisphosphate <=> Glycerone phosphate + D-Glyceraldehyde 3-phosphate (R01068, EC 4.1.2.13). Catalysed by fructose-bisphosphate aldolase, class II: MXMO3_00789.
8) D-Fructose 1,6-bisphosphate <=> D-Fructose 6-phosphate. D-Fructose 1,6-bisphosphate + H2O <=> D-Fructose 6-phosphate + Orthophosphate (R00762, EC 3.1.3.11). Catalysed by fructose-1,6-bisphosphatase II / sedoheptulose-1,7-bisphosphatase: MXMO3_02250.

Methionine biosynthesis, aspartate => homoserine => methionine (module M00017, complete in this genome):
1) L-Aspartate <=> 4-Phospho-L-aspartate. Reaction R00480 (MXMO3_00615), as in step 1 of module M00016.
2) 4-Phospho-L-aspartate <=> L-Aspartate 4-semialdehyde. Reaction R02291 (MXMO3_00440), as in step 2 of module M00016.
3) L-Aspartate 4-semialdehyde <=> L-Homoserine. L-Homoserine + NAD+ <=> L-Aspartate 4-semialdehyde + NADH + H+ (R01773, EC 1.1.1.3). Catalysed by homoserine dehydrogenase: MXMO3_02251. Alternatively: L-Homoserine + NADP+ <=> L-Aspartate 4-semialdehyde + NADPH + H+ (R01775, EC 1.1.1.3). Catalysed by homoserine dehydrogenase: MXMO3_02251.
4) L-Homoserine <=> O-Succinyl-L-homoserine. Succinyl-CoA + L-Homoserine <=> CoA + O-Succinyl-L-homoserine (R01777, EC 2.3.1.46). Catalysed by homoserine O-succinyltransferase/O-acetyltransferase: MXMO3_01522.
5) O-Succinyl-L-homoserine <=> L-Cystathionine. O-Succinyl-L-homoserine + L-Cysteine <=> L-Cystathionine + Succinate (R03260, EC 2.5.1.48). Catalysed by cystathionine gamma-synthase: MXMO3_01189.
6) From the product of step 3: L-Homoserine <=> O-Phospho-L-homoserine. Reaction R01771. No gene is listed for this step.
7) O-Phospho-L-homoserine <=> L-Cystathionine. Reaction R13363. No gene is listed for this step.
8) L-Cystathionine <=> L-Homocysteine. L-Cystathionine + H2O <=> L-Homocysteine + Ammonia + Pyruvate (R01286, EC 4.4.1.13). Catalysed by cysteine-S-conjugate beta-lyase: MXMO3_02229.
9) L-Homocysteine <=> L-Methionine. 5-Methyltetrahydrofolate + L-Homocysteine <=> Tetrahydrofolate + L-Methionine (R00946, EC 2.1.1.13). Catalysed by 5-methyltetrahydrofolate--homocysteine methyltransferase: MXMO3_00041, MXMO3_02128, MXMO3_02132.

PreQ1 biosynthesis, GTP => 7-Aminomethyl-7-deazaguanine (module M00988, complete in this genome):
1) GTP <=> Formamidopyrimidine nucleoside triphosphate. GTP + H2O <=> Formamidopyrimidine nucleoside triphosphate (R00428, EC 3.5.4.16). Catalysed by GTP cyclohydrolase IA: MXMO3_01639.
2) Formamidopyrimidine nucleoside triphosphate <=> 2,5-Diaminopyrimidine nucleoside triphosphate. Formamidopyrimidine nucleoside triphosphate + H2O <=> 2,5-Diaminopyrimidine nucleoside triphosphate + Formate (R05046, EC 3.5.4.16). Catalysed by GTP cyclohydrolase IA: MXMO3_01639.
3) 2,5-Diaminopyrimidine nucleoside triphosphate <=> 2,5-Diamino-6-(5'-triphosphoryl-3',4'-trihydroxy-2'-oxopentyl)-amino-4-oxopyrimidine (R05048, EC 3.5.4.16). Catalysed by GTP cyclohydrolase IA: MXMO3_01639.
4) 2,5-Diamino-6-(5'-triphosphoryl-3',4'-trihydroxy-2'-oxopentyl)-amino-4-oxopyrimidine <=> 7,8-Dihydroneopterin 3'-triphosphate. 7,8-Dihydroneopterin 3'-triphosphate + H2O <=> 2,5-Diamino-6-(5'-triphosphoryl-3',4'-trihydroxy-2'-oxopentyl)-amino-4-oxopyrimidine (R04639, EC 3.5.4.16). Catalysed by GTP cyclohydrolase IA: MXMO3_01639.
5) 7,8-Dihydroneopterin 3'-triphosphate <=> 6-Carboxy-5,6,7,8-tetrahydropterin. 7,8-Dihydroneopterin 3'-triphosphate + H2O <=> 6-Carboxy-5,6,7,8-tetrahydropterin + Acetaldehyde + Triphosphate (R09959, EC 4.1.2.50). Catalysed by 6-pyruvoyltetrahydropterin/6-carboxytetrahydropterin synthase: MXMO3_03014.
